A KEGG organism pathway
Organism: Corynebacterium pelargi (Prokaryotes > Bacteria > Actinomycetota > Corynebacterium) (part 2 of 2)
Projected from a reference pathway through KEGG orthologs, so not all of it need apply to this organism.

Further reactions:
Phosphoenolpyruvate + Glycerone <=> Pyruvate + Glycerone phosphate (R01012, EC 2.7.1.121). Catalysed by phosphoenolpyruvate---glycerone phosphotransferase subunit DhaK: dhaK (CPELA_10940).
Pyruvate <=> Phosphoenolpyruvate. ATP + Pyruvate <=> ADP + Phosphoenolpyruvate (R00200, EC 2.7.1.40). Catalysed by pyruvate kinase: pyk (CPELA_04035).
Pyruvate <=> Acetyl-CoA. Pyruvate + CoA + NAD+ <=> Acetyl-CoA + CO2 + NADH + H+ (R00209, EC 1.2.1.104). Catalysed by pyruvate dehydrogenase E1 component: aceE (CPELA_03265); dihydrolipoyl dehydrogenase: lpd; pyruvate dehydrogenase E2 component (dihydrolipoyllysine-residue acetyltransferase): aceF (CPELA_03595).
Oxaloacetate <=> Phosphoenolpyruvate. GTP + Oxaloacetate <=> GDP + Phosphoenolpyruvate + CO2 (R00431, EC 4.1.1.32). Catalysed by phosphoenolpyruvate carboxykinase (GTP): pckG (CPELA_01030).
Oxaloacetate <=> Phosphoenolpyruvate. ITP + Oxaloacetate <=> IDP + Phosphoenolpyruvate + CO2 (R00726, EC 4.1.1.32). Catalysed by phosphoenolpyruvate carboxykinase (GTP): pckG.
L-Tyrosine <=> 3-(4-Hydroxyphenyl)pyruvate. L-Tyrosine + 2-Oxoglutarate <=> 3-(4-Hydroxyphenyl)pyruvate + L-Glutamate (R00734, EC 2.6.1.9). Catalysed by histidinol-phosphate aminotransferase: cobD, hisC, pat.
Isopentenyl diphosphate + Geranyl diphosphate <=> 2-cis,6-trans-Farnesyl diphosphate. Geranyl diphosphate + Isopentenyl diphosphate <=> 2-cis,6-trans-Farnesyl diphosphate + Diphosphate (R08528, EC 2.5.1.68). Catalysed by short-chain Z-isoprenyl diphosphate synthase: uppS2 (CPELA_07235).
Dimethylallyl diphosphate <=> tRNA containing 6-isopentenyladenosine. Dimethylallyl diphosphate + tRNA adenine <=> Diphosphate + tRNA containing 6-isopentenyladenosine (R01122, EC 2.5.1.75). Catalysed by tRNA dimethylallyltransferase: miaA (CPELA_04640).
Dimethylallyl diphosphate <=> 1-Hydroxy-2-methyl-2-butenyl 4-diphosphate. Dimethylallyl diphosphate + 2 Oxidized ferredoxin + H2O <=> 1-Hydroxy-2-methyl-2-butenyl 4-diphosphate + 2 Reduced ferredoxin + 2 H+ (R08210, EC 1.17.7.4). Catalysed by 4-hydroxy-3-methylbut-2-en-1-yl diphosphate reductase: ispH.
Menaquinone <=> Menaquinol. Menaquinone + H+ + NADH <=> Menaquinol + NAD+ (R02964, EC 1.6.5.2). Catalysed by NAD(P)H dehydrogenase (quinone): azoB (CPELA_09460).
(2S,3S)-2,3-Dihydro-2,3-dihydroxybenzoate <=> 2,3-Dihydroxybenzoate. (2S,3S)-2,3-Dihydro-2,3-dihydroxybenzoate + NAD+ <=> 2,3-Dihydroxybenzoate + NADH + H+ (R01505, EC 1.3.1.28). Catalysed by 2,3-dihydro-2,3-dihydroxybenzoate dehydrogenase: entA (CPELA_09390).
2,3-Dihydroxybenzoate <=> Enterochelin. 6 ATP + 3 2,3-Dihydroxybenzoate + 3 L-Serine <=> Enterochelin + 6 AMP + 6 Diphosphate (R07644, EC 6.3.2.14). Catalysed by enterobactin synthetase component D / holo-[acyl-carrier protein] synthase: npt (CPELA_04515); 2,3-dihydroxybenzoate---[aryl-carrier protein] ligase: dhbE (CPELA_09405); L-serine---[L-seryl-carrier protein] ligase: entF (CPELA_09420).
Phylloquinol <=> Phylloquinone. Phylloquinone + NADH + H+ <=> Phylloquinol + NAD+ (R03816, EC 1.6.5.2). Catalysed by NAD(P)H dehydrogenase (quinone): azoB.
(S)-2-Acetolactate <=> (R)-Acetoin. (S)-2-Acetolactate <=> (R)-Acetoin + CO2 (R02948, EC 4.1.1.5). Catalysed by acetolactate decarboxylase: alsD (CPELA_06950).
L-Valine <=> 3-Methyl-2-oxobutanoic acid. L-Valine + Pyruvate <=> 3-Methyl-2-oxobutanoic acid + L-Alanine (R01215, EC 2.6.1.66). Catalysed by alanine-synthesizing transaminase: alaA (CPELA_01170).
2-Oxoglutarate <=> Succinyl-CoA. 2-Oxoglutarate + CoA + NAD+ <=> Succinyl-CoA + CO2 + NADH + H+ (R08549, EC 1.2.1.105). Catalysed by dihydrolipoyl dehydrogenase: lpd; multifunctional 2-oxoglutarate metabolism enzyme: odhA (CPELA_06890).
L-Glutamate <=> 2-Oxoglutarate. 2 L-Glutamate + NADP+ <=> L-Glutamine + 2-Oxoglutarate + NADPH + H+ (R00114, EC 1.4.1.13). Catalysed by glutamate synthase (NADPH) large chain: gltB2 (CPELA_03520); glutamate synthase (NADPH) small chain: gltB1 (CPELA_03515).
L-Glutamate <=> L-Glutamyl 5-phosphate. ATP + L-Glutamate <=> ADP + L-Glutamyl 5-phosphate (R00239, EC 2.7.2.11). Catalysed by glutamate 5-kinase: proB (CPELA_02825).
L-Glutamate <=> N-Acetyl-L-glutamate. Acetyl-CoA + L-Glutamate <=> CoA + N-Acetyl-L-glutamate (R00259, EC 2.3.1.1). Catalysed by glutamate N-acetyltransferase / amino-acid N-acetyltransferase: argJ (CPELA_06040); N-acetylglutamate synthase: CPELA_01520.
N-Acetyl-L-glutamate <=> N-Acetyl-L-glutamate 5-phosphate. ATP + N-Acetyl-L-glutamate <=> ADP + N-Acetyl-L-glutamate 5-phosphate (R02649, EC 2.7.2.8). Catalysed by acetylglutamate kinase: argB (CPELA_06035).
Uroporphyrinogen I <=> Coproporphyrinogen I. Uroporphyrinogen I <=> Coproporphyrinogen I + 4 CO2 (R04972, EC 4.1.1.37). Catalysed by uroporphyrinogen decarboxylase: hemE.
Coproporphyrinogen III <=> Coproporphyrin III. Coproporphyrinogen III + 3 Oxygen <=> Coproporphyrin III + 3 Hydrogen peroxide (R04178, EC 1.3.3.15). Catalysed by protoporphyrinogen/coproporphyrinogen III oxidase: hemY.
Protoporphyrin <=> Magnesium protoporphyrin. ATP + Protoporphyrin + Magnesium cation + H2O <=> ADP + Orthophosphate + Magnesium protoporphyrin + 2 H+ (R03877, EC 6.6.1.1). Catalysed by magnesium chelatase subunit I: bchI (CPELA_04315).
Heme <=> Heme O. Heme + H2O + trans,trans-Farnesyl diphosphate <=> Heme O + Diphosphate (R07411, EC 2.5.1.141). Catalysed by heme o synthase: ctaB (CPELA_05305).
Heme O <=> Heme A. Heme O + H2O + 2 Acceptor <=> Heme A + 2 Reduced acceptor (R07412, EC 1.17.99.9). Catalysed by heme a synthase: ctaA (CPELA_05315).
3-Phospho-D-glycerate <=> 3-Phospho-D-glyceroyl phosphate. ATP + 3-Phospho-D-glycerate <=> ADP + 3-Phospho-D-glyceroyl phosphate (R01512, EC 2.7.2.3). Catalysed by phosphoglycerate kinase: pgk (CPELA_05265).
3-Phospho-D-glycerate <=> 3-Phosphonooxypyruvate. 3-Phospho-D-glycerate + NAD+ <=> 3-Phosphonooxypyruvate + NADH + H+ (R01513, EC 1.1.1.95). Catalysed by D-3-phosphoglycerate dehydrogenase / 2-oxoglutarate reductase: serA (CPELA_06325).
L-Serine <=> Pyruvate. L-Serine <=> Pyruvate + Ammonia (R00220, EC 4.3.1.19). Catalysed by threonine dehydratase: ilvA (CPELA_03900).
L-Serine <=> O-Phospho-L-serine. O-Phospho-L-serine + H2O <=> L-Serine + Orthophosphate (R00582, EC 3.1.3.3). Catalysed by phosphoserine phosphatase: serB1 (CPELA_02460).
O-Phospho-L-serine <=> 3-Phosphonooxypyruvate. O-Phospho-L-serine + 2-Oxoglutarate <=> 3-Phosphonooxypyruvate + L-Glutamate (R04173, EC 2.6.1.52). Catalysed by phosphoserine aminotransferase: serC (CPELA_07845).
L-Cystathionine <=> L-Homocysteine. L-Cystathionine + H2O <=> L-Homocysteine + Ammonia + Pyruvate (R01286, EC 4.4.1.13). Catalysed by cysteine-S-conjugate beta-lyase: patB (CPELA_03000).
L-Homocysteine <=> L-Methionine. 5-Methyltetrahydrofolate + L-Homocysteine <=> Tetrahydrofolate + L-Methionine (R00946, EC 2.1.1.13). Catalysed by 5-methyltetrahydrofolate--homocysteine methyltransferase: metH (CPELA_05520).
2-(2'-Methylthio)ethylmalic acid <=> 3-(2'-Methylthio)ethylmalic acid (R08620, EC 4.2.1.170). Catalysed by 3-isopropylmalate/(R)-2-methylmalate dehydratase large subunit: leuC.
2-Oxo-5-methylthiopentanoic acid <=> Homomethionine. 2-Oxo-5-methylthiopentanoic acid + L-Amino acid <=> Homomethionine + 2-Oxo acid (R08622, EC 2.6.1.-). Catalysed by branched-chain amino acid aminotransferase: ilvE.
D-Glycerate <=> 2-Phospho-D-glycerate. D-Glycerate + ATP <=> 2-Phospho-D-glycerate + ADP (R08572, EC 2.7.1.165). Catalysed by glycerate 2-kinase: garK (CPELA_04060).
2-Phospho-D-glycerate <=> Phosphoenolpyruvate. 2-Phospho-D-glycerate <=> Phosphoenolpyruvate + H2O (R00658, EC 4.2.1.11). Catalysed by enolase 1/2/3: eno (CPELA_07305).
2-Phospho-D-glycerate <=> 3-Phospho-D-glycerate (R01518, EC 5.4.2.11). Catalysed by 2,3-bisphosphoglycerate-dependent phosphoglycerate mutase: gpmA (CPELA_09975).
Ammonia <=> L-Glutamine. L-Glutamine + H2O <=> L-Glutamate + Ammonia (R00256, EC 3.5.1.2, 6.3.5.5). Catalysed by carbamoyl-phosphate synthase large subunit: carB; carbamoyl-phosphate synthase small subunit: carA2; phosphoribosylformylglycinamidine synthase subunit PurQ / glutaminase: purQ (CPELA_02065).
L-Proline <=> (S)-1-Pyrroline-5-carboxylate. L-Proline + NAD+ <=> (S)-1-Pyrroline-5-carboxylate + NADH + H+ (R01248, EC 1.5.1.2). Catalysed by pyrroline-5-carboxylate reductase: proC (CPELA_09935).
L-Proline <=> (S)-1-Pyrroline-5-carboxylate. L-Proline + NADP+ <=> (S)-1-Pyrroline-5-carboxylate + NADPH + H+ (R01251, EC 1.5.1.2). Catalysed by pyrroline-5-carboxylate reductase: proC.
ATP + Glycerol <=> ADP + sn-Glycerol 3-phosphate (R00847, EC 2.7.1.30). Catalysed by glycerol kinase: glpK (CPELA_05750).
Links sn-Glycerol 3-phosphate and Glycerol. sn-Glycerol 3-phosphate + H2O <=> Glycerol + Orthophosphate (R00841, EC 3.1.3.21). Catalysed by glycerol-1-phosphatase: yutF (CPELA_05970).
Phosphatidate <=> CDP-diacylglycerol. CTP + Phosphatidate <=> Diphosphate + CDP-diacylglycerol (R01799, EC 2.7.7.41). Catalysed by phosphatidate cytidylyltransferase: cdsA (CPELA_04250).
Phosphatidate <=> 1-Acyl-sn-glycerol 3-phosphate. Phosphatidate + CoA <=> 1-Acyl-sn-glycerol 3-phosphate + Acyl-CoA (R02241, EC 2.3.1.51). Catalysed by 1-acyl-sn-glycerol-3-phosphate acyltransferase: CPELA_03695.
1,2-Diacyl-sn-glycerol <=> Phosphatidate. ATP + 1,2-Diacyl-sn-glycerol <=> ADP + Phosphatidate (R02240, EC 2.7.1.107). Catalysed by diacylglycerol kinase (ATP): dagK2 (CPELA_09340).
Links Triacylglycerol and 1,2-Diacyl-sn-glycerol. Triacylglycerol + CoA <=> 1,2-Diacyl-sn-glycerol + Acyl-CoA (R02251, EC 2.3.1.20). Catalysed by diacylglycerol O-acyltransferase / trehalose O-mycolyltransferase / mycolyltransferase Ag85: fbpC1 (CPELA_00925).
ADP <=> ATP. ATP + NDP <=> ADP + Nucleoside triphosphate (R00331, EC 2.7.4.6). Catalysed by nucleoside-diphosphate kinase: ndk (CPELA_02790).
L-Glutamate 5-semialdehyde <=> L-Glutamyl 5-phosphate. L-Glutamate 5-semialdehyde + Orthophosphate + NADP+ <=> L-Glutamyl 5-phosphate + NADPH + H+ (R03313, EC 1.2.1.41). Catalysed by glutamate-5-semialdehyde dehydrogenase: proA (CPELA_02835).
N-Acetyl-L-glutamate 5-semialdehyde <=> N-Acetyl-L-glutamate 5-phosphate. N-Acetyl-L-glutamate 5-semialdehyde + Orthophosphate + NADP+ <=> N-Acetyl-L-glutamate 5-phosphate + NADPH + H+ (R03443, EC 1.2.1.38). Catalysed by N-acetyl-gamma-glutamyl-phosphate reductase: argC (CPELA_06045).
sn-Glycerol 3-phosphate <=> Glycerone phosphate. sn-Glycerol 3-phosphate + NAD+ <=> Glycerone phosphate + NADH + H+ (R00842, EC 1.1.1.94). Catalysed by glycerol-3-phosphate dehydrogenase (NAD(P)+): gpsA (CPELA_06235).
sn-Glycerol 3-phosphate <=> Glycerone phosphate. sn-Glycerol 3-phosphate + NADP+ <=> Glycerone phosphate + NADPH + H+ (R00844, EC 1.1.1.94). Catalysed by glycerol-3-phosphate dehydrogenase (NAD(P)+): gpsA.
sn-Glycerol 3-phosphate <=> Glycerone phosphate. sn-Glycerol 3-phosphate + FAD <=> Glycerone phosphate + FADH2 (R00848, EC 1.1.5.3). Catalysed by glycerol-3-phosphate dehydrogenase: glpD1 (CPELA_05760), glpD2 (CPELA_09325).
D-Ribulose 5-phosphate <=> D-Xylulose 5-phosphate (R01529, EC 5.1.3.1). Catalysed by ribulose-phosphate 3-epimerase: rpe (CPELA_05205).
2-Polyprenyl-6-methoxy-1,4-benzoquinone <=> 2-Polyprenyl-3-methyl-6-methoxy-1,4-benzoquinone. 2-Polyprenyl-6-methoxy-1,4-benzoquinone + S-Adenosyl-L-methionine <=> 2-Polyprenyl-3-methyl-6-methoxy-1,4-benzoquinone + S-Adenosyl-L-homocysteine (R08774). Catalysed by demethylmenaquinone methyltransferase / 2-methoxy-6-polyprenyl-1,4-benzoquinol methylase: ubiE.
D-Fructose 6-phosphate <=> D-Fructose 1,6-bisphosphate. ATP + D-Fructose 6-phosphate <=> ADP + D-Fructose 1,6-bisphosphate (R00756, EC 2.7.1.11). Catalysed by ATP-dependent phosphofructokinase / diphosphate-dependent phosphofructokinase: pfkA (CPELA_06410).
D-Fructose 1,6-bisphosphate <=> Glycerone phosphate + D-Glyceraldehyde 3-phosphate (R01068, EC 4.1.2.13). Catalysed by fructose-bisphosphate aldolase, class II: fba (CPELA_01360).
D-Glyceraldehyde 3-phosphate <=> Glycerone phosphate (R01015, EC 5.3.1.1). Catalysed by triosephosphate isomerase (TIM): tpiA (CPELA_05270).
D-Glyceraldehyde 3-phosphate <=> 3-Phospho-D-glyceroyl phosphate. D-Glyceraldehyde 3-phosphate + Orthophosphate + NAD+ <=> 3-Phospho-D-glyceroyl phosphate + NADH + H+ (R01061, EC 1.2.1.12). Catalysed by glyceraldehyde 3-phosphate dehydrogenase (phosphorylating): gap1 (CPELA_05260), gap2 (CPELA_07405).
D-Glyceraldehyde 3-phosphate + D-Fructose 6-phosphate <=> D-Erythrose 4-phosphate + D-Xylulose 5-phosphate. D-Fructose 6-phosphate + D-Glyceraldehyde 3-phosphate <=> D-Erythrose 4-phosphate + D-Xylulose 5-phosphate (R01067, EC 2.2.1.1). Catalysed by transketolase: tkt (CPELA_05300).
D-Glyceraldehyde 3-phosphate + Sedoheptulose 7-phosphate <=> D-Xylulose 5-phosphate + D-Ribose 5-phosphate. Sedoheptulose 7-phosphate + D-Glyceraldehyde 3-phosphate <=> D-Ribose 5-phosphate + D-Xylulose 5-phosphate (R01641, EC 2.2.1.1). Catalysed by transketolase: tkt.
D-Ribose 5-phosphate <=> 5-Phospho-alpha-D-ribose 1-diphosphate. ATP + D-Ribose 5-phosphate <=> AMP + 5-Phospho-alpha-D-ribose 1-diphosphate (R01049, EC 2.7.6.1). Catalysed by ribose-phosphate pyrophosphokinase: prs (CPELA_07355).
D-Ribose 5-phosphate <=> D-Ribulose 5-phosphate (R01056, EC 5.3.1.6). Catalysed by ribose 5-phosphate isomerase B: rpiB (CPELA_02680).
D-Glyceraldehyde 3-phosphate + Sedoheptulose 7-phosphate <=> D-Erythrose 4-phosphate + D-Fructose 6-phosphate. Sedoheptulose 7-phosphate + D-Glyceraldehyde 3-phosphate <=> D-Erythrose 4-phosphate + D-Fructose 6-phosphate (R08575, EC 2.2.1.2). Catalysed by transaldolase: tal (CPELA_05295).
D-Fructose 6-phosphate <=> D-Fructose 1,6-bisphosphate. D-Fructose 1,6-bisphosphate + H2O <=> D-Fructose 6-phosphate + Orthophosphate (R00762, EC 3.1.3.11). Catalysed by fructose-1,6-bisphosphatase II: glpX (CPELA_07165).
D-Fructose 6-phosphate <=> D-Fructose 1,6-bisphosphate. Diphosphate + D-Fructose 6-phosphate <=> Orthophosphate + D-Fructose 1,6-bisphosphate (R00764, EC 2.7.1.90). Catalysed by ATP-dependent phosphofructokinase / diphosphate-dependent phosphofructokinase: pfkA.
2-Oxoadipate <=> Glutaryl-CoA. 2-Oxoadipate + CoA + NAD+ <=> Glutaryl-CoA + CO2 + NADH + H+ (R01933, EC 1.2.1.-). Catalysed by dihydrolipoyl dehydrogenase: lpd.
Indole <=> L-Tryptophan. L-Serine + Indole <=> L-Tryptophan + H2O (R00674, EC 4.2.1.20). Catalysed by tryptophan synthase alpha chain: trpA; tryptophan synthase beta chain: trpB.
Urea <=> Urea-1-carboxylate. ATP + Urea + HCO3- <=> ADP + Orthophosphate + Urea-1-carboxylate (R00774, EC 6.3.4.6). Catalysed by urea/guanidine carboxylase: kipI (CPELA_09305).
Propanoyl-CoA <=> (S)-Methylmalonyl-CoA. ATP + Propanoyl-CoA + HCO3- <=> ADP + Orthophosphate + (S)-Methylmalonyl-CoA (R01859, EC 6.4.1.3). Catalysed by acetyl-CoA/propionyl-CoA/long-chain acyl-CoA carboxylase, biotin carboxylase, biotin carboxyl carrier protein: accC2; propionyl-CoA/long-chain acyl-CoA carboxylase carboxyl transferase subunit: accD3 (CPELA_08480), accD4 (CPELA_08495); acyl-CoA carboxylase epsilon subunit: CPELA_08500.
Prephenate <=> 3-(4-Hydroxyphenyl)pyruvate. Prephenate + NAD+ <=> 3-(4-Hydroxyphenyl)pyruvate + CO2 + NADH + H+ (R01728, EC 1.3.1.12). Catalysed by prephenate dehydrogenase: CPELA_10570.
Isocitrate <=> Oxalosuccinate. Isocitrate + NADP+ <=> Oxalosuccinate + NADPH + H+ (R01899, EC 1.1.1.42). Catalysed by isocitrate dehydrogenase: icd (CPELA_08705).
Oxalosuccinate <=> 2-Oxoglutarate. Oxalosuccinate <=> 2-Oxoglutarate + CO2 (R00268, EC 1.1.1.42). Catalysed by isocitrate dehydrogenase: icd.
(S)-Malate <=> Oxaloacetate. (S)-Malate + Quinone <=> Oxaloacetate + Hydroquinone (R00361, EC 1.1.5.4). Catalysed by malate dehydrogenase (quinone): mqo (CPELA_04310).
(S)-Malate <=> Fumarate. (S)-Malate <=> Fumarate + H2O (R01082, EC 4.2.1.2). Catalysed by fumarate hydratase, class II: fumC (CPELA_07170).
D-Glucose 1-phosphate <=> alpha-D-Glucose 6-phosphate (R00959, EC 5.4.2.2). Catalysed by phosphoglucomutase: pgm (CPELA_02335).
alpha-D-Glucose 6-phosphate <=> beta-D-Glucose 6-phosphate (R02739, EC 5.1.3.15, 5.3.1.9). Catalysed by glucose-6-phosphate 1-epimerase: yeaD (CPELA_09985); glucose-6-phosphate isomerase: pgi (CPELA_07695).
beta-D-Glucose 6-phosphate <=> D-Glucono-1,5-lactone 6-phosphate. beta-D-Glucose 6-phosphate + NADP+ <=> D-Glucono-1,5-lactone 6-phosphate + NADPH + H+ (R02736, EC 1.1.1.363, 1.1.1.49). Catalysed by glucose-6-phosphate 1-dehydrogenase: zwf (CPELA_05290).
D-Glucono-1,5-lactone 6-phosphate <=> 6-Phospho-D-gluconate. D-Glucono-1,5-lactone 6-phosphate + H2O <=> 6-Phospho-D-gluconate (R02035, EC 3.1.1.31). Catalysed by 6-phosphogluconolactonase: pgl (CPELA_05280).
6-Phospho-D-gluconate <=> D-Ribulose 5-phosphate. 6-Phospho-D-gluconate + NADP+ <=> D-Ribulose 5-phosphate + CO2 + NADPH + H+ (R01528, EC 1.1.1.44). Catalysed by 6-phosphogluconate dehydrogenase: gndA (CPELA_05725).
6-Phospho-D-gluconate <=> D-Ribulose 5-phosphate. 6-Phospho-D-gluconate + NAD+ <=> D-Ribulose 5-phosphate + CO2 + NADH + H+ (R10221, EC 1.1.1.343). Catalysed by 6-phosphogluconate dehydrogenase: gndA.
beta-D-Glucose 6-phosphate <=> D-Glucono-1,5-lactone 6-phosphate. beta-D-Glucose 6-phosphate + NAD+ <=> D-Glucono-1,5-lactone 6-phosphate + NADH + H+ (R10907, EC 1.1.1.363). Catalysed by glucose-6-phosphate 1-dehydrogenase: zwf.
alpha-D-Glucose 6-phosphate <=> beta-D-Fructose 6-phosphate (R02740, EC 5.3.1.9). Catalysed by glucose-6-phosphate isomerase: pgi.
alpha-D-Glucose 6-phosphate <=> D-Fructose 6-phosphate (R13199, EC 5.3.1.9). Catalysed by glucose-6-phosphate isomerase: pgi.
D-Glucose 1-phosphate <=> D-Glucose 6-phosphate (R08639, EC 5.4.2.2). Catalysed by phosphoglucomutase: pgm.
D-Glucose 6-phosphate <=> D-Glucose. ATP + D-Glucose <=> ADP + D-Glucose 6-phosphate (R00299, EC 2.7.1.2). Catalysed by glucokinase: glkA (CPELA_03690), nagK (CPELA_09215).
D-Gluconic acid <=> 6-Phospho-D-gluconate. ATP + D-Gluconic acid <=> ADP + 6-Phospho-D-gluconate (R01737, EC 2.7.1.12). Catalysed by gluconokinase: gntK (CPELA_10745).
D-Glucose 6-phosphate <=> D-Fructose 6-phosphate (R00771, EC 5.3.1.9). Catalysed by glucose-6-phosphate isomerase: pgi.
D-Glucose 6-phosphate <=> 1D-myo-Inositol 3-phosphate (R07324, EC 5.5.1.4). Catalysed by myo-inositol-1-phosphate synthase: ino1 (CPELA_09710).
1D-myo-Inositol 3-phosphate <=> myo-Inositol. 1D-myo-Inositol 3-phosphate + H2O <=> myo-Inositol + Orthophosphate (R01187, EC 3.1.3.25). Catalysed by myo-inositol-1(or 4)-monophosphatase: impA (CPELA_04005), suhB2 (CPELA_09125).
Starch <=> D-Glucose 1-phosphate. Starch + Orthophosphate <=> Amylose + D-Glucose 1-phosphate (R02111, EC 2.4.1.1). Catalysed by glycogen phosphorylase: malP (CPELA_04040); 4-alpha-glucanotransferase: malQ (CPELA_03050); pullulanase: amyX (CPELA_07360).
Starch <=> Maltose + Dextrin. Starch <=> Dextrin + Maltose (R02112, EC 3.2.1.133). Catalysed by cyclomaltodextrinase / maltogenic alpha-amylase / neopullulanase: nplT (CPELA_00095).
Maltodextrin <=> Maltose. Maltodextrin + H2O <=> Maltose (R11262, EC 3.2.1.133). Catalysed by cyclomaltodextrinase / maltogenic alpha-amylase / neopullulanase: nplT.
L-Homoserine <=> O-Succinyl-L-homoserine. Succinyl-CoA + L-Homoserine <=> CoA + O-Succinyl-L-homoserine (R01777, EC 2.3.1.46). Catalysed by homoserine O-acetyltransferase/O-succinyltransferase: metX (CPELA_08725).
O-Succinyl-L-homoserine <=> Succinate + L-Cystathionine. O-Succinyl-L-homoserine + L-Cysteine <=> L-Cystathionine + Succinate (R03260, EC 2.5.1.48). Catalysed by cystathionine gamma-synthase: metB (CPELA_02665).
Succinate <=> Fumarate. Quinone + Succinate <=> Hydroquinone + Fumarate (R02164, EC 1.3.5.1). Catalysed by succinate dehydrogenase flavoprotein subunit: frdA (CPELA_10040); succinate dehydrogenase iron-sulfur subunit: frdB (CPELA_10035); succinate dehydrogenase cytochrome b subunit: CPELA_10045.
Succinate <=> Succinyl-CoA. Succinyl-CoA + Acetate <=> Acetyl-CoA + Succinate (R10343, EC 2.8.3.18). Catalysed by succinyl-CoA:acetate CoA-transferase: cat1 (CPELA_02200).
L-Threonine <=> 2-Oxobutanoate. L-Threonine <=> 2-Oxobutanoate + Ammonia (R00996, EC 4.3.1.19). Catalysed by threonine dehydratase: ilvA.
Fe-coproporphyrin III <=> Coproporphyrin III. Fe-coproporphyrin III + 2 H+ <=> Coproporphyrin III + Fe2+ (R11329, EC 4.99.1.9). Catalysed by protoporphyrin/coproporphyrin ferrochelatase: hemH.
Aminofructose 6-phosphate <=> Iminoerythrose 4-phosphate. Aminofructose 6-phosphate + D-Ribose 5-phosphate <=> Iminoerythrose 4-phosphate + Sedoheptulose 7-phosphate (R06590, EC 2.2.1.1). Catalysed by transketolase: tkt.
AMP <=> ADP. ATP + AMP <=> 2 ADP (R00127, EC 2.7.4.3). Catalysed by adenylate kinase: adk (CPELA_09090).
IMP <=> 1-(5'-Phosphoribosyl)-5-formamido-4-imidazolecarboxamide. IMP + H2O <=> 1-(5'-Phosphoribosyl)-5-formamido-4-imidazolecarboxamide (R01127, EC 3.5.4.10). Catalysed by phosphoribosylaminoimidazolecarboxamide formyltransferase / IMP cyclohydrolase: purH (CPELA_07635).
IMP <=> Xanthosine 5'-phosphate. IMP + NAD+ + H2O <=> Xanthosine 5'-phosphate + NADH + H+ (R01130, EC 1.1.1.205). Catalysed by IMP dehydrogenase: CPELA_08880, guaB (CPELA_08885).
Xanthosine 5'-phosphate <=> Xanthine. Xanthosine 5'-phosphate + Diphosphate <=> Xanthine + 5-Phospho-alpha-D-ribose 1-diphosphate (R02142, EC 2.4.2.8). Catalysed by hypoxanthine phosphoribosyltransferase: hpt (CPELA_01595).
Xanthosine 5'-phosphate <=> Xanthosine. Xanthosine 5'-phosphate + H2O <=> Xanthosine + Orthophosphate (R02719, EC 3.1.3.5). Catalysed by 5'-nucleotidase: nagD (CPELA_03250).
Xanthosine <=> Xanthine. Xanthosine + H2O <=> Xanthine + D-Ribose (R02143, EC 3.2.2.1). Catalysed by purine nucleosidase: rihA3 (CPELA_09695).
L-Asparagine <=> L-Aspartate. L-Asparagine + H2O <=> L-Aspartate + Ammonia (R00485, EC 3.5.1.1). Catalysed by L-asparaginase: ansA (CPELA_03855).
Sulfate <=> Adenylyl sulfate. ATP + Sulfate <=> Diphosphate + Adenylyl sulfate (R00529, EC 2.7.7.4). Catalysed by sulfate adenylyltransferase subunit 1: cysNC (CPELA_01210); sulfate adenylyltransferase subunit 2: cysD (CPELA_01205).
L-Asparagine <=> L-Aspartate. ATP + L-Aspartate + L-Glutamine + H2O <=> AMP + Diphosphate + L-Asparagine + L-Glutamate (R00578, EC 6.3.5.4). Catalysed by asparagine synthase (glutamine-hydrolysing): asnB (CPELA_03635).
(S)-Lactate <=> Pyruvate. (S)-Lactate + NAD+ <=> Pyruvate + NADH + H+ (R00703, EC 1.1.1.27). Catalysed by L-lactate dehydrogenase: ldhA (CPELA_00795), ldh (CPELA_09770).
5-Phosphoribosylamine <=> 5-Phospho-alpha-D-ribose 1-diphosphate. 5-Phosphoribosylamine + Diphosphate + L-Glutamate <=> L-Glutamine + 5-Phospho-alpha-D-ribose 1-diphosphate + H2O (R01072, EC 2.4.2.14). Catalysed by amidophosphoribosyltransferase: purF (CPELA_02115).
L-Leucine <=> 4-Methyl-2-oxopentanoate. L-Leucine + 2-Oxoglutarate <=> 4-Methyl-2-oxopentanoate + L-Glutamate (R01090, EC 2.6.1.42). Catalysed by branched-chain amino acid aminotransferase: ilvE.
alpha-D-Glucose <=> beta-D-Glucose (R01602, EC 5.1.3.3). Catalysed by aldose 1-epimerase: galM (CPELA_06835).
beta-D-Glucose <=> beta-D-Glucose 6-phosphate. ATP + beta-D-Glucose <=> ADP + beta-D-Glucose 6-phosphate (R01600, EC 2.7.1.2). Catalysed by glucokinase: glkA, nagK.
beta-D-Glucose <=> beta-D-Glucose 6-phosphate. Polyphosphate + beta-D-Glucose <=> Polyphosphate + beta-D-Glucose 6-phosphate (R02187, EC 2.7.1.63). Catalysed by polyphosphate glucokinase: ppgK (CPELA_04795).
Apo-[acyl-carrier protein] <=> Acyl-carrier protein. CoA + Apo-[acyl-carrier protein] <=> Adenosine 3',5'-bisphosphate + Acyl-carrier protein (R01625, EC 2.7.8.7). Catalysed by holo-[acyl-carrier protein] synthase: acpS (CPELA_02555); enterobactin synthetase component D / holo-[acyl-carrier protein] synthase: npt.
alpha-D-Glucose <=> alpha-D-Glucose 6-phosphate. ATP + alpha-D-Glucose <=> ADP + alpha-D-Glucose 6-phosphate (R01786, EC 2.7.1.2). Catalysed by glucokinase: glkA, nagK.
alpha-D-Glucose <=> alpha-D-Glucose 6-phosphate. Polyphosphate + alpha-D-Glucose <=> Polyphosphate + alpha-D-Glucose 6-phosphate (R02189, EC 2.7.1.63). Catalysed by polyphosphate glucokinase: ppgK.
N-Acetylornithine <=> N-Acetyl-L-glutamate 5-semialdehyde. N-Acetylornithine + 2-Oxoglutarate <=> N-Acetyl-L-glutamate 5-semialdehyde + L-Glutamate (R02283, EC 2.6.1.11). Catalysed by acetylornithine/N-succinyldiaminopimelate aminotransferase: argD (CPELA_06030).
Prunasin <=> Mandelonitrile. Prunasin + H2O <=> Mandelonitrile + D-Glucose (R02558, EC 3.2.1.21). Catalysed by beta-glucosidase: bglA.
Prunasin <=> Amygdalin. Prunasin + D-Glucose <=> Amygdalin + H2O (R02985, EC 3.2.1.21). Catalysed by beta-glucosidase: bglA.
5-Phosphoribosylamine <=> 5'-Phosphoribosylglycinamide. ATP + 5-Phosphoribosylamine + Glycine <=> ADP + Orthophosphate + 5'-Phosphoribosylglycinamide (R04144, EC 6.3.4.13). Catalysed by phosphoribosylamine---glycine ligase: purD (CPELA_01915).
5'-Phosphoribosylglycinamide <=> 5'-Phosphoribosyl-N-formylglycinamide. 10-Formyltetrahydrofolate + 5'-Phosphoribosylglycinamide <=> Tetrahydrofolate + 5'-Phosphoribosyl-N-formylglycinamide (R04325, EC 2.1.2.2). Catalysed by phosphoribosylglycinamide formyltransferase 1: purN (CPELA_07640).
5'-Phosphoribosyl-N-formylglycinamide <=> 2-(Formamido)-N1-(5'-phosphoribosyl)acetamidine. ATP + 5'-Phosphoribosyl-N-formylglycinamide + L-Glutamine + H2O <=> ADP + Orthophosphate + 2-(Formamido)-N1-(5'-phosphoribosyl)acetamidine + L-Glutamate (R04463, EC 6.3.5.3). Catalysed by phosphoribosylformylglycinamidine synthase subunit PurS: CPELA_02060; phosphoribosylformylglycinamidine synthase subunit PurQ / glutaminase: purQ; phosphoribosylformylglycinamidine synthase subunit PurL: purL (CPELA_02070).
2-(Formamido)-N1-(5'-phosphoribosyl)acetamidine <=> Aminoimidazole ribotide. ATP + 2-(Formamido)-N1-(5'-phosphoribosyl)acetamidine <=> ADP + Orthophosphate + Aminoimidazole ribotide (R04208, EC 6.3.3.1). Catalysed by phosphoribosylformylglycinamidine cyclo-ligase: purM (CPELA_02120).
Aminoimidazole ribotide <=> 5-Carboxyamino-1-(5-phospho-D-ribosyl)imidazole. ATP + Aminoimidazole ribotide + HCO3- <=> ADP + Orthophosphate + 5-Carboxyamino-1-(5-phospho-D-ribosyl)imidazole (R07404, EC 6.3.4.18). Catalysed by 5-(carboxyamino)imidazole ribonucleotide synthase: purK (CPELA_08465).
5-Carboxyamino-1-(5-phospho-D-ribosyl)imidazole <=> 1-(5-Phospho-D-ribosyl)-5-amino-4-imidazolecarboxylate (R07405, EC 5.4.99.18). Catalysed by 5-(carboxyamino)imidazole ribonucleotide mutase: purE (CPELA_08460).
1-(5-Phospho-D-ribosyl)-5-amino-4-imidazolecarboxylate <=> 1-(5'-Phosphoribosyl)-5-amino-4-(N-succinocarboxamide)-imidazole. ATP + 1-(5-Phospho-D-ribosyl)-5-amino-4-imidazolecarboxylate + L-Aspartate <=> ADP + Orthophosphate + 1-(5'-Phosphoribosyl)-5-amino-4-(N-succinocarboxamide)-imidazole (R04591, EC 6.3.2.6). Catalysed by phosphoribosylaminoimidazole-succinocarboxamide synthase: purC (CPELA_02030).
1-(5'-Phosphoribosyl)-5-amino-4-(N-succinocarboxamide)-imidazole <=> 1-(5'-Phosphoribosyl)-5-amino-4-imidazolecarboxamide. 1-(5'-Phosphoribosyl)-5-amino-4-(N-succinocarboxamide)-imidazole <=> Fumarate + 1-(5'-Phosphoribosyl)-5-amino-4-imidazolecarboxamide (R04559, EC 4.3.2.2). Catalysed by adenylosuccinate lyase: purB (CPELA_02025).
1-(5'-Phosphoribosyl)-5-amino-4-imidazolecarboxamide <=> 1-(5'-Phosphoribosyl)-5-formamido-4-imidazolecarboxamide. 10-Formyltetrahydrofolate + 1-(5'-Phosphoribosyl)-5-amino-4-imidazolecarboxamide <=> Tetrahydrofolate + 1-(5'-Phosphoribosyl)-5-formamido-4-imidazolecarboxamide (R04560, EC 2.1.2.3). Catalysed by phosphoribosylaminoimidazolecarboxamide formyltransferase / IMP cyclohydrolase: purH.
5'-Phosphoribosylglycinamide <=> 5'-Phosphoribosyl-N-formylglycinamide. Formate + ATP + 5'-Phosphoribosylglycinamide <=> ADP + Orthophosphate + 5'-Phosphoribosyl-N-formylglycinamide (R06974, EC 6.3.1.21). Catalysed by phosphoribosylglycinamide formyltransferase 2: purT (CPELA_01440).
2-Octaprenyl-6-methoxy-1,4-benzoquinone <=> 2-Octaprenyl-3-methyl-6-methoxy-1,4-benzoquinone. 2-Octaprenyl-6-methoxy-1,4-benzoquinone + S-Adenosyl-L-methionine <=> 2-Octaprenyl-3-methyl-6-methoxy-1,4-benzoquinone + S-Adenosyl-L-homocysteine (R04990). Catalysed by demethylmenaquinone methyltransferase / 2-methoxy-6-polyprenyl-1,4-benzoquinol methylase: ubiE.
Very-long-chain acyl-CoA <=> Very-long-chain alpha-carboxyacyl-CoA. ATP + Very-long-chain acyl-CoA + HCO3- <=> ADP + Orthophosphate + Very-long-chain alpha-carboxyacyl-CoA (R13256, EC 6.4.1.-). Catalysed by acetyl-CoA/propionyl-CoA/long-chain acyl-CoA carboxylase, biotin carboxylase, biotin carboxyl carrier protein: accC2; long-chain acyl-CoA carboxylase carboxyl transferase subunit: accD1 (CPELA_00985); propionyl-CoA/long-chain acyl-CoA carboxylase carboxyl transferase subunit: accD3, accD4; acyl-CoA carboxylase epsilon subunit: CPELA_08500.
Meromycolic acid <=> Meromycoloyl-[acp Pks13]. ATP + Meromycolic acid + Acyl-carrier protein <=> AMP + Diphosphate + Meromycoloyl-[acp Pks13] (R13274, EC 6.2.1.-). Catalysed by fatty acyl-AMP ligase FadD32: CPELA_00945.
Trehalose mycolic-beta-ketoester <=> Trehalose monomycolate. Trehalose monomycolate + NADP+ <=> Trehalose mycolic-beta-ketoester + NADPH + H+ (R13276). Catalysed by mycolic acid reductase: fabG3 (CPELA_02600).
Trehalose monomycolate <=> Trehalose dimycolate + alpha,alpha-Trehalose. 2 Trehalose monomycolate <=> alpha,alpha-Trehalose + Trehalose dimycolate (R13277, EC 2.3.1.122). Catalysed by diacylglycerol O-acyltransferase / trehalose O-mycolyltransferase / mycolyltransferase Ag85: fbpC1.
Links Sinigrin and Sinigrin-6-phosphate. Sinigrin + Protein N(pi)-phospho-L-histidine <=> Sinigrin-6-phosphate + Protein histidine (R13791, EC 2.7.1.-). Catalysed by beta-glucoside PTS system EIICBA component: bglF1 (CPELA_02240), bglF2 (CPELA_06135), bglF3 (CPELA_09285).
UDP-glucose <=> D-Glucose 1-phosphate. UTP + D-Glucose 1-phosphate <=> Diphosphate + UDP-glucose (R00289, EC 2.7.7.9). Catalysed by UTP--glucose-1-phosphate uridylyltransferase: gtaB (CPELA_07555).
Sucrose <=> D-Fructose. Sucrose + H2O <=> D-Fructose + D-Glucose (R00801, EC 3.2.1.26). Catalysed by beta-fructofuranosidase: sacA (CPELA_06955).
UDP-glucose <=> alpha,alpha'-Trehalose 6-phosphate. UDP-glucose + alpha-D-Glucose 6-phosphate <=> UDP + alpha,alpha'-Trehalose 6-phosphate (R02737, EC 2.4.1.15). Catalysed by trehalose 6-phosphate synthase: otsA (CPELA_01860).
alpha,alpha'-Trehalose 6-phosphate <=> alpha,alpha-Trehalose. alpha,alpha'-Trehalose 6-phosphate + H2O <=> alpha,alpha-Trehalose + Orthophosphate (R02778, EC 3.1.3.12). Catalysed by trehalose 6-phosphate phosphatase: otsB (CPELA_01850).
Enzyme N6-(dihydrolipoyl)lysine + NAD+ <=> Enzyme N6-(lipoyl)lysine + NADH + H+ (R07618, EC 1.8.1.4). Catalysed by dihydrolipoyl dehydrogenase: lpd.
Sinigrin-6-phosphate + H2O <=> Allyl isothiocyanate + Sulfate + D-Glucose 6-phosphate (R13792, EC 3.2.1.86). Catalysed by 6-phospho-beta-glucosidase: bglH (CPELA_02235).

Other genes on the map:
ppsA (CPELA_00980): Phthiocerol/phenolphthiocerol synthesis polyketide synthase type I PpsA [K12437]

This pathway is Biosynthesis of secondary metabolites - Corynebacterium pelargi.
KEGG pathway cpeg01110

Modules complete in this genome:
Valine/isoleucine biosynthesis, pyruvate => valine / 2-oxobutanoate => isoleucine (M00019)
Cysteine biosynthesis, serine => cysteine (M00021)
Shikimate pathway, phosphoenolpyruvate + erythrose-4P => chorismate (M00022)
Tryptophan biosynthesis, chorismate => tryptophan (M00023)
C10-C20 isoprenoid biosynthesis, bacteria (M00364)
C10-C20 isoprenoid biosynthesis, archaea (M00365)
Histidine biosynthesis, PRPP => histidine (M00026)
Threonine biosynthesis, aspartate => homoserine => threonine (M00018)
C5 isoprenoid biosynthesis, non-mevalonate pathway (M00096)
Leucine biosynthesis, 2-oxoisovalerate => 2-oxoisocaproate (M00432)
dTDP-L-Rha biosynthesis, Glc-1P => dTDP-L-Rha (M00793)

Related pathways:
Glycolysis / Gluconeogenesis; Citrate cycle (TCA cycle); Pentose phosphate pathway; Ascorbate and aldarate metabolism; Ubiquinone and other terpenoid-quinone biosynthesis; Arginine biosynthesis; Purine metabolism; Alanine, aspartate and glutamate metabolism; Glycine, serine and threonine metabolism; Monobactam biosynthesis; Cysteine and methionine metabolism; Valine, leucine and isoleucine degradation; Valine, leucine and isoleucine biosynthesis; Lysine biosynthesis; Carbapenem biosynthesis; Histidine metabolism; Tryptophan metabolism; Phenylalanine, tyrosine and tryptophan biosynthesis; Novobiocin biosynthesis; Cyanoamino acid metabolism; Starch and sucrose metabolism; Streptomycin biosynthesis; Polyketide sugar unit biosynthesis; Acarbose and validamycin biosynthesis; Glycerophospholipid metabolism; Glyoxylate and dicarboxylate metabolism; Butanoate metabolism; Riboflavin metabolism; Pantothenate and CoA biosynthesis; Porphyrin metabolism; Terpenoid backbone biosynthesis; Biosynthesis of various plant secondary metabolites; Biosynthesis of siderophore group nonribosomal peptides
